One subsystem of Path2Models BMID000000141678, a genome-scale metabolic model of Rhodopseudomonas palustris (strain DX-1): 1 reaction and 1 gene.
The model assigns no subsystems; reactions are grouped by the KEGG pathway of their KEGG reaction, so a group may be only a fragment of its pathway. Arrows are two-way because the pipeline did not curate directions.

reaction | equation | compartment | EC | gene rule | PMID
GDPmannose:dolichyl-phosphate O-beta-D-mannosyltransferase | H(+) + GDP-alpha-D-mannose + Dolichyl phosphate ⇌ Dolichyl phosphate D-mannose + GDP(2-) | intracellular | 2.4.1.83 | Rpdx1_1560 | -

Subsystem: N-Glycan biosynthesis